A KEGG organism pathway
Organism: Chlamydia trachomatis D/SotonD5 (Prokaryotes > Bacteria > Chlamydiota > Chlamydia)
Projected from a reference pathway through KEGG orthologs, so not all of it need apply to this organism.

Reaction sequence 1 (genes listed for only part of it)
1. CO2 + D-Ribulose 1,5-bisphosphate => 3-Phospho-D-glycerate. Reaction R00024. No gene is listed for this step.
2. 3-Phospho-D-glycerate => 3-Phospho-D-glyceroyl phosphate. ATP + 3-Phospho-D-glycerate <=> ADP + 3-Phospho-D-glyceroyl phosphate (R01512, EC 2.7.2.3). Catalysed by phosphoglycerate kinase: SOTOND5_00737.
3. 3-Phospho-D-glyceroyl phosphate => D-Glyceraldehyde 3-phosphate. D-Glyceraldehyde 3-phosphate + Orthophosphate + NAD+ <=> 3-Phospho-D-glyceroyl phosphate + NADH + H+ (R01061, EC 1.2.1.12). Catalysed by glyceraldehyde 3-phosphate dehydrogenase (phosphorylating): SOTOND5_00537.
4. D-Glyceraldehyde 3-phosphate <=> Glycerone phosphate (R01015, EC 5.3.1.1). Catalysed by triosephosphate isomerase (TIM): SOTOND5_00342.
5. D-Glyceraldehyde 3-phosphate + Glycerone phosphate => D-Fructose 1,6-bisphosphate. D-Fructose 1,6-bisphosphate <=> Glycerone phosphate + D-Glyceraldehyde 3-phosphate (R01068, EC 4.1.2.13). Catalysed by fructose-bisphosphate aldolase, class I: SOTOND5_00222.
6. D-Fructose 1,6-bisphosphate => D-Fructose 6-phosphate. Reaction R00762. No gene is listed for this step.
7. D-Fructose 6-phosphate + D-Glyceraldehyde 3-phosphate <=> D-Erythrose 4-phosphate + D-Xylulose 5-phosphate (R01067, EC 2.2.1.1). Catalysed by transketolase: SOTOND5_00802.
8. D-Erythrose 4-phosphate + Glycerone phosphate => Sedoheptulose 1,7-bisphosphate. Sedoheptulose 1,7-bisphosphate <=> Glycerone phosphate + D-Erythrose 4-phosphate (R01829, EC 4.1.2.13). Catalysed by fructose-bisphosphate aldolase, class I: SOTOND5_00222.
9. From the product of step 7: D-Erythrose 4-phosphate + D-Fructose 6-phosphate => Sedoheptulose 7-phosphate + D-Glyceraldehyde 3-phosphate. Sedoheptulose 7-phosphate + D-Glyceraldehyde 3-phosphate <=> D-Erythrose 4-phosphate + D-Fructose 6-phosphate (R08575, EC 2.2.1.2). Catalysed by transaldolase: SOTOND5_00322.
10. From the product of step 8: Sedoheptulose 1,7-bisphosphate => Sedoheptulose 7-phosphate. Reaction R01845. No gene is listed for this step.
11. Sedoheptulose 7-phosphate + D-Glyceraldehyde 3-phosphate <=> D-Ribose 5-phosphate + D-Xylulose 5-phosphate (R01641, EC 2.2.1.1). Catalysed by transketolase: SOTOND5_00802.
12. D-Ribose 5-phosphate <=> D-Ribulose 5-phosphate (R01056, EC 5.3.1.6). Catalysed by ribose 5-phosphate isomerase A: SOTOND5_00220.
13. From the product of step 11: D-Xylulose 5-phosphate => D-Ribulose 5-phosphate. D-Ribulose 5-phosphate <=> D-Xylulose 5-phosphate (R01529, EC 5.1.3.1). Catalysed by ribulose-phosphate 3-epimerase: SOTOND5_00123.
14. D-Ribulose 5-phosphate => D-Ribulose 1,5-bisphosphate. Reaction R01523. No gene is listed for this step.

Further reactions
Oxaloacetate => (S)-Malate. (S)-Malate + NAD+ <=> Oxaloacetate + NADH + H+ (R00342, EC 1.1.1.37). Catalysed by malate dehydrogenase: SOTOND5_00394.

The pathway described above: Carbon fixation in photosynthetic organisms - Chlamydia trachomatis D/SotonD5
KEGG pathway ctro00710
Class: Metabolism > Energy metabolism
